Cardiolipin Biosynthesis CL(11:0/16:0/i-19:0/24:0) (PW186543)

Organism: Homo sapiens
Category: Metabolic

Summary
Cardiolipin (CL) is an important component of the inner mitochondrial membrane where it constitutes about 20% of the total lipid composition. It is essential for the optimal function of numerous enzymes that are involved in mitochondrial energy metabolism (Wikipedia). Cardiolipin biosynthesis occurs mainly in the mitochondria, but there also exists an alternative synthesis route for CDP-diacylglycerol that takes place in the endoplasmic reticulum. This second route may supplement this pathway. All membrane-localized enzymes are coloured dark green in the image. First, dihydroxyacetone phosphate (or glycerone phosphate) from glycolysis is used by the cytosolic enzyme glycerol-3-phosphate dehydrogenase [NAD(+)] to synthesize sn-glycerol 3-phosphate. Second, the mitochondrial outer membrane enzyme glycerol-3-phosphate acyltransferase esterifies an acyl-group to the sn-1 position of sn-glycerol 3-phosphate to form 1-acyl-sn-glycerol 3-phosphate (lysophosphatidic acid or LPA). Third, the enzyme 1-acyl-sn-glycerol-3-phosphate acyltransferase converts LPA into phosphatidic acid (PA or 1,2-diacyl-sn-glycerol 3-phosphate) by esterifying an acyl-group to the sn-2 position of the glycerol backbone. PA is then transferred to the inner mitochondrial membrane to continue cardiolipin synthesis. Fourth, magnesium-dependent phosphatidate cytidylyltransferase catalyzes the conversion of PA into CDP-diacylglycerol. Fifth, CDP-diacylglycerol--glycerol-3-phosphate 3-phosphatidyltransferase synthesizes phosphatidylglycerophosphate (PGP). Sixth, phosphatidylglycerophosphatase and protein-tyrosine phosphatase dephosphorylates PGP to form phosphatidylglycerol (PG). Last, cardiolipin synthase catalyzes the synthesis of cardiolipin by transferring a phosphatidyl group from a second CDP-diacylglycerol to PG. It requires a divalent metal cation cofactor.

References
PMID 16678169, PMID 21173190, PMID 22409430, PMID 16460752